Transport, extracellular in Mus musculus (part 18 of 37)
Subsystem of Pre-synaptic neuron GSMM (SchroederLabWSU/ecMMU1868-TPS), a genome-scale metabolic model of Mus musculus. It holds 6163 reactions and 291 genes.

- Sodium [extracellular] + 0.249061 prot_A0A1D5RMA4 [cytoplasm] + L-Tyrosine [extracellular] + L-Valine [cytoplasm] => Sodium [cytoplasm] + L-Tyrosine [cytoplasm] + L-Valine [extracellular]. Y+LAT2 Utilized transport, encoded by Slc7a6.
- Sodium [extracellular] + 0.249061 prot_A0A1D5RMA4 [cytoplasm] + L-Tyrosine [cytoplasm] + L-Valine [extracellular] => Sodium [cytoplasm] + L-Tyrosine [extracellular] + L-Valine [cytoplasm]. Y+LAT2 Utilized transport, encoded by Slc7a6.
- L-Alanine [extracellular] + Sodium [extracellular] + 0.567977 prot_A0A1D5RMA4 [cytoplasm] + L-Valine [cytoplasm] => L-Alanine [cytoplasm] + Sodium [cytoplasm] + L-Valine [extracellular]. Y+LAT2 Utilized transport, encoded by Slc7a6.
- 14.436 prot_Q8BSM7 [cytoplasm] + L-Valine [extracellular] => L-Valine [cytoplasm]. L-valine transport via diffusion (extracellular to cytosol), encoded by Slc43a1.
- Sodium [extracellular] + 0.645374 prot_A0A1D5RMA4 [cytoplasm] + L-Serine [extracellular] + L-Valine [cytoplasm] => Sodium [cytoplasm] + L-Serine [cytoplasm] + L-Valine [extracellular]. Y+LAT2 Utilized transport, encoded by Slc7a6.
- 601.205 prot_Q5ND23 [cytoplasm] + L-Valine [extracellular] => L-Valine [cytoplasm]. L-valine transport via diffusion (extracellular to cytosol), encoded by Slc43a2.
- L-Methionine [extracellular] + Sodium [extracellular] + 0.390777 prot_A0A1D5RMA4 [cytoplasm] + L-Valine [cytoplasm] => L-Methionine [cytoplasm] + Sodium [cytoplasm] + L-Valine [extracellular]. Y+LAT2 Utilized transport, encoded by Slc7a6.
- Sodium [extracellular] + 0.555858 prot_A0A1D5RMA4 [cytoplasm] + L-Tryptophan [cytoplasm] + L-Valine [extracellular] => Sodium [cytoplasm] + L-Tryptophan [extracellular] + L-Valine [cytoplasm]. Y+LAT2 Utilized transport, encoded by Slc7a6.
- Sodium [extracellular] + L-Phenylalanine [extracellular] + 0.205266 prot_A0A1D5RMA4 [cytoplasm] + L-Valine [cytoplasm] => Sodium [cytoplasm] + L-Phenylalanine [cytoplasm] + L-Valine [extracellular]. Y+LAT2 Utilized transport, encoded by Slc7a6.
- L-Arginine [cytoplasm] + Sodium [extracellular] + 0.24205 prot_A0A1D5RMA4 [cytoplasm] + L-Valine [extracellular] => L-Arginine [extracellular] + Sodium [cytoplasm] + L-Valine [cytoplasm]. Y+LAT2 Utilized transport, encoded by Slc7a6.
- L-Leucine [extracellular] + Sodium [extracellular] + 0.477838 prot_A0A1D5RMA4 [cytoplasm] + L-Valine [cytoplasm] => L-Leucine [cytoplasm] + Sodium [cytoplasm] + L-Valine [extracellular]. Y+LAT2 Utilized transport, encoded by Slc7a6.
- Sodium [extracellular] + Ornithine [cytoplasm] + 0.478438 prot_A0A1D5RMA4 [cytoplasm] + L-Valine [extracellular] => Sodium [cytoplasm] + Ornithine [extracellular] + L-Valine [cytoplasm]. Y+LAT2 Utilized transport, encoded by Slc7a6.
- 7.66029 prot_Q8BSM7 [cytoplasm] + L-Serine [extracellular] => L-Serine [cytoplasm]. Major Facilitator(MFS) TCDB:2.A.1.44.1, encoded by Slc43a1.
- L-Arginine [cytoplasm] + Sodium [extracellular] + L-Proline [extracellular] + 0.24205 prot_A0A1D5RMA4 [cytoplasm] => L-Arginine [extracellular] + Sodium [cytoplasm] + L-Proline [cytoplasm]. Y+LAT2 Utilized transport, encoded by Slc7a6.
- L-Asparagine [extracellular] + Sodium [extracellular] + Ornithine [cytoplasm] + 0.478438 prot_A0A1D5RMA4 [cytoplasm] => L-Asparagine [cytoplasm] + Sodium [cytoplasm] + Ornithine [extracellular]. Y+LAT2 Utilized transport, encoded by Slc7a6.
- Calcium [cytoplasm] + 4 Sodium [extracellular] + Ammonium [cytoplasm] + 29.3696 prot_Q91WD8 [cytoplasm] => Calcium [extracellular] + 4 Sodium [cytoplasm] + Ammonium [extracellular]. Na+/Ca2+-NH4+ exchange (reversible), encoded by Slc24a1.
- Calcium [cytoplasm] + 4 Sodium [extracellular] + Ammonium [cytoplasm] + 4.70746 prot_Q3UWW4 [cytoplasm] => Calcium [extracellular] + 4 Sodium [cytoplasm] + Ammonium [extracellular]. Na+/Ca2+-NH4+ exchange (reversible), encoded by Slc24a2.
- L-Aspartate [extracellular] + Sodium [extracellular] + 5.63235 prot_Q9DCP2 [cytoplasm] => L-Aspartate [cytoplasm] + Sodium [cytoplasm]. Major Facilitator(MFS) TCDB:2.A.18.6.3, encoded by Slc38a3.
- L-Arginine [cytoplasm] + L-Leucine [extracellular] + Sodium [extracellular] + 0.24205 prot_A0A1D5RMA4 [cytoplasm] => L-Arginine [extracellular] + L-Leucine [cytoplasm] + Sodium [cytoplasm]. Y+LAT2 Utilized transport, encoded by Slc7a6.
- L-Citrulline [cytoplasm] + L-Isoleucine [extracellular] + Sodium [extracellular] + 0.242431 prot_A0A1D5RMA4 [cytoplasm] => L-Citrulline [extracellular] + L-Isoleucine [cytoplasm] + Sodium [cytoplasm]. Y+LAT2 Utilized transport, encoded by Slc7a6.
- L-Citrulline [cytoplasm] + L-Homoserine [extracellular] + Sodium [extracellular] + 0.242431 prot_A0A1D5RMA4 [cytoplasm] => L-Citrulline [extracellular] + L-Homoserine [cytoplasm] + Sodium [cytoplasm]. Y+LAT2 Utilized transport, encoded by Slc7a6.
- L-Homoserine [cytoplasm] + 7.12547 prot_Q8BSM7 [cytoplasm] => L-Homoserine [extracellular]. Major Facilitator(MFS) TCDB:2.A.1.44.1 (reversible), encoded by Slc43a1.
- L-Homoserine [extracellular] + 7.12547 prot_Q8BSM7 [cytoplasm] => L-Homoserine [cytoplasm]. Major Facilitator(MFS) TCDB:2.A.1.44.1, encoded by Slc43a1.
- Leucylleucine [cytoplasm] => Leucylleucine [extracellular]. Transport of Leucylleucine, Reversible, no gene assigned.
- Proton [extracellular] + Leucylleucine [extracellular] + 2.08248 prot_Q14BA3 [cytoplasm] => Proton [cytoplasm] + Leucylleucine [cytoplasm]. Transport of Leucylleucine by the apical PEPT1 amino acid transporters across the brush border cells of the enterocytes of the intestine and renal cells, encoded by Slc15a1.
- Leucylleucine [extracellular] => Leucylleucine [cytoplasm]. Transport of Leucylleucine, Reversible (reversible), no gene assigned.
- 31.0103 prot_P63115 [cytoplasm] + D-Serine [extracellular] => D-Serine [cytoplasm]. HMR 9191, encoded by Slc7a10.
- 1.4778 prot_P10852 [cytoplasm] + D-Serine [extracellular] => D-Serine [cytoplasm]. HMR 9191, encoded by Slc3a2.
- Glycylproline [cytoplasm] => Glycylproline [extracellular]. Transport of Glycylproline, no gene assigned.
- Glycylproline [extracellular] + Proton [extracellular] + 4.5862 prot_Q14BA3 [cytoplasm] => Glycylproline [cytoplasm] + Proton [cytoplasm]. Transport of Glycylproline by the apical PEPT1 amino acid transporters across the brush border cells of the enterocytes of the intestine and renal cells, encoded by Slc15a1.
- Glycylproline [extracellular] => Glycylproline [cytoplasm]. Transport of Glycylproline (reversible), no gene assigned.
- L-Prolinylglycine [cytoplasm] => L-Prolinylglycine [extracellular]. Transport of Prolylglycine, no gene assigned.
- Proton [extracellular] + L-Prolinylglycine [extracellular] + 7.46221 prot_Q14BA3 [cytoplasm] => Proton [cytoplasm] + L-Prolinylglycine [cytoplasm]. Transport of Prolylglycine by the apical PEPT1 amino acid transporters across the brush border cells of the enterocytes of the intestine and renal cells, encoded by Slc15a1.
- L-Prolinylglycine [extracellular] => L-Prolinylglycine [cytoplasm]. Transport of Prolylglycine (reversible), no gene assigned.
- Chloride [extracellular] + Guanidinoacetic Acid [extracellular] + 2 Sodium [extracellular] => Chloride [cytoplasm] + Guanidinoacetic Acid [cytoplasm] + 2 Sodium [cytoplasm]. Transport of Guanidinoacetic Acid, no gene assigned.
- Guanidinoacetic Acid [cytoplasm] => Guanidinoacetic Acid [extracellular]. Transport of Guanidinoacetic Acid (reversible), no gene assigned.
- Guanidinoacetic Acid [extracellular] => Guanidinoacetic Acid [cytoplasm]. Transport of Guanidinoacetic Acid, no gene assigned.
- 2 Chloride [extracellular] + Glycine Betaine [extracellular] + 3 Sodium [extracellular] + 1.021 prot_P31651 [cytoplasm] => 2 Chloride [cytoplasm] + Glycine Betaine [cytoplasm] + 3 Sodium [cytoplasm]. HMR 9603, encoded by Slc6a12.
- Glycine Betaine [cytoplasm] + 2 Sodium [cytoplasm] + 1.021 prot_P31651 [cytoplasm] => Glycine Betaine [extracellular] + 2 Sodium [extracellular]. GLYBt4 LPAREN 2 RPAREN r (reversible), encoded by Slc6a12.
- Glycine Betaine [extracellular] + 2 Sodium [extracellular] + 1.021 prot_P31651 [cytoplasm] => Glycine Betaine [cytoplasm] + 2 Sodium [cytoplasm]. GLYBt4 LPAREN 2 RPAREN r, encoded by Slc6a12.
- 4-Aminobutanoate [extracellular] + Chloride [extracellular] + 2 Sodium [extracellular] + 6.79615 prot_P31649 [cytoplasm] => 4-Aminobutanoate [cytoplasm] + Chloride [cytoplasm] + 2 Sodium [cytoplasm]. HMR 9613, encoded by Slc6a13.
- 4-Aminobutanoate [extracellular] + Chloride [extracellular] + 2 Sodium [extracellular] + 40.6051 prot_P31650 [cytoplasm] => 4-Aminobutanoate [cytoplasm] + Chloride [cytoplasm] + 2 Sodium [cytoplasm]. HMR 9613, encoded by Slc6a11.
- 4-Aminobutanoate [extracellular] + Chloride [extracellular] + 2 Sodium [extracellular] + 23.9313 prot_P31648 [cytoplasm] => 4-Aminobutanoate [cytoplasm] + Chloride [cytoplasm] + 2 Sodium [cytoplasm]. HMR 9613, encoded by Slc6a1.
- Choline [extracellular] + Chloride [extracellular] + Sodium [extracellular] + 3.38099 prot_Q3TPV0 [cytoplasm] => Choline [cytoplasm] + Chloride [cytoplasm] + Sodium [cytoplasm]. HMR 9620, encoded by Slc5a7.
- Choline [cytoplasm] + Sodium [cytoplasm] + 3.38099 prot_Q3TPV0 [cytoplasm] => Choline [extracellular] + Sodium [extracellular]. Choline, sodium cotransport (reversible), encoded by Slc5a7.
- Choline [extracellular] + Sodium [extracellular] + 3.38099 prot_Q3TPV0 [cytoplasm] => Choline [cytoplasm] + Sodium [cytoplasm]. Choline, sodium cotransport, encoded by Slc5a7.
- Choline [cytoplasm] + 12.5038 prot_O70577 [cytoplasm] => Choline [extracellular]. Choline uniport (reversible), encoded by Slc22a2.
- Choline [extracellular] + 12.5038 prot_O70577 [cytoplasm] => Choline [cytoplasm]. Choline uniport, encoded by Slc22a2.
- Choline [cytoplasm] + 3.66835 prot_Q3USA0 [cytoplasm] => Choline [extracellular]. Choline uniport (reversible), encoded by Slc22a5.
- Choline [extracellular] + 3.66835 prot_Q3USA0 [cytoplasm] => Choline [cytoplasm]. Choline uniport, encoded by Slc22a5.
- Chloride [extracellular] + Ammonium [extracellular] + 0.0981896 prot_Q9QY65 [cytoplasm] => Chloride [cytoplasm] + Ammonium [cytoplasm]. K+-Cl- cotransporter (NH4+), encoded by Slc12a4.
- Chloride [extracellular] + Ammonium [extracellular] + 3.57677 prot_Q9WVL3 [cytoplasm] => Chloride [cytoplasm] + Ammonium [cytoplasm]. K+-Cl- cotransporter (NH4+), encoded by Slc12a7.
- Chloride [extracellular] + Ammonium [extracellular] + 3.67211 prot_Q6P6P5 [cytoplasm] => Chloride [cytoplasm] + Ammonium [cytoplasm]. K+-Cl- cotransporter (NH4+), encoded by Slc12a6.
- Chloride [extracellular] + Sodium [extracellular] + 3.15707 prot_A0A1D5RLP7 [cytoplasm] => Chloride [cytoplasm] + Sodium [cytoplasm]. Na+-Cl- cotransport, encoded by Slc12a3.
- 2 Chloride [extracellular] + Sodium [extracellular] + Ammonium [extracellular] + 3.60293 prot_P55014 [cytoplasm] => 2 Chloride [cytoplasm] + Sodium [cytoplasm] + Ammonium [cytoplasm]. Na+-K+-Cl- cotransport (NH4+), encoded by Slc12a1.
- 2 Chloride [extracellular] + Sodium [extracellular] + Ammonium [extracellular] + 0.625061 prot_Q3TP36 [cytoplasm] => 2 Chloride [cytoplasm] + Sodium [cytoplasm] + Ammonium [cytoplasm]. Na+-K+-Cl- cotransport (NH4+), encoded by Slc12a2.
- Chloride [extracellular] + 2 Sodium [extracellular] + 0.256888 prot_O35316 [cytoplasm] + Taurine [extracellular] => Chloride [cytoplasm] + 2 Sodium [cytoplasm] + Taurine [cytoplasm]. Transport of taurine into the intestinal cells by beta transport system, encoded by Slc6a6.
- Taurine [cytoplasm] => Taurine [extracellular]. Taurine transport, no gene assigned.
- Proton [extracellular] + 3.73469 prot_Q8K4D3 [cytoplasm] + Taurine [extracellular] => Proton [cytoplasm] + Taurine [cytoplasm]. Transport of taurine into the intestinal cells by PAT1, encoded by Slc36a1.
- 2 Sodium [cytoplasm] + 0.256888 prot_O35316 [cytoplasm] + Taurine [cytoplasm] => 2 Sodium [extracellular] + Taurine [extracellular]. TAURt4 LPAREN 2 RPAREN r (reversible), encoded by Slc6a6.
- 2 Sodium [extracellular] + 0.256888 prot_O35316 [cytoplasm] + Taurine [extracellular] => 2 Sodium [cytoplasm] + Taurine [cytoplasm]. TAURt4 LPAREN 2 RPAREN r, encoded by Slc6a6.
- Chloride [extracellular] + Sodium [extracellular] + 0.256888 prot_O35316 [cytoplasm] + Taurine [extracellular] => Chloride [cytoplasm] + Sodium [cytoplasm] + Taurine [cytoplasm]. Neurotransmitter:Sodium Symporter (Nss) Tcdb:2.A.22.3.3, encoded by Slc6a6.
- L-Carnitine [cytoplasm] + Proton [extracellular] + 4.52644 prot_Q9Z306 [cytoplasm] => L-Carnitine [extracellular] + Proton [cytoplasm]. L-carnitine outward transport (H+ antiport), encoded by Slc22a4.
- L-Carnitine [extracellular] + 3.88875 prot_Q3USA0 [cytoplasm] => L-Carnitine [cytoplasm]. L carnitine reversible transport, encoded by Slc22a5.
- L-Carnitine [cytoplasm] + 3.88875 prot_Q3USA0 [cytoplasm] => L-Carnitine [extracellular]. L carnitine reversible transport (reversible), encoded by Slc22a5.
- L-Carnitine [extracellular] + Sodium [extracellular] + 3.88875 prot_Q3USA0 [cytoplasm] => L-Carnitine [cytoplasm] + Sodium [cytoplasm]. L-carnitine inward transport by Na+ symport, encoded by Slc22a5.
- L-Carnitine [cytoplasm] + Hexadecenoate (N-C16:1) [extracellular] => L-Carnitine [extracellular] + Hexadecenoate (N-C16:1) [cytoplasm]. Transport of Hexadecenoate (N-C16:1) via Carnitine Antiport (reversible), no gene assigned.
- L-Carnitine [extracellular] + Hexadecenoate (N-C16:1) [cytoplasm] => L-Carnitine [cytoplasm] + Hexadecenoate (N-C16:1) [extracellular]. Transport of Hexadecenoate (N-C16:1) via Carnitine Antiport, no gene assigned.
- Hexadecenoate (N-C16:1) [extracellular] + 8.01653 prot_O35488 [cytoplasm] => Hexadecenoate (N-C16:1) [cytoplasm]. Hexadecenoate  n C161  transport in via uniport, encoded by Slc27a2.
- Hexadecenoate (N-C16:1) [cytoplasm] + 8.01653 prot_O35488 [cytoplasm] => Hexadecenoate (N-C16:1) [extracellular]. Hexadecenoate  n C161  transport in via uniport (reversible), encoded by Slc27a2.
- Adenosine Triphosphate [cytoplasm] + Water [cytoplasm] + Hexadecenoate (N-C16:1) [cytoplasm] + 74.7814 prot_Q8BPY1 [cytoplasm] => Adenosine Diphosphate [cytoplasm] + Proton [cytoplasm] + Hexadecenoate (N-C16:1) [extracellular] + Orthophosphate [cytoplasm]. ATP-binding Cassette (ABC) TCDB:3.A.1.211.1, encoded by Abca1.
- Iodide [extracellular] + Sodium [extracellular] + 1.96283 prot_Q99PN0 [cytoplasm] => Iodide [cytoplasm] + Sodium [cytoplasm]. HMR 6989, encoded by Slc5a5.
- Iodide [cytoplasm] + 1.9987 prot_Q8BYF6 [cytoplasm] => Iodide [extracellular]. Iodide uniport (reversible), encoded by Slc5a8.
- Iodide [extracellular] + 1.9987 prot_Q8BYF6 [cytoplasm] => Iodide [cytoplasm]. Iodide uniport, encoded by Slc5a8.
- Iodide [cytoplasm] + 2 Sodium [cytoplasm] + 1.96283 prot_Q99PN0 [cytoplasm] => Iodide [extracellular] + 2 Sodium [extracellular]. Na+ / iodide cotransport (reversible), encoded by Slc5a5.
- Iodide [extracellular] + 2 Sodium [extracellular] + 1.96283 prot_Q99PN0 [cytoplasm] => Iodide [cytoplasm] + 2 Sodium [cytoplasm]. Na+ / iodide cotransport, encoded by Slc5a5.
- Beta-Alanine [extracellular] => Beta-Alanine [cytoplasm]. Amino acid transporter ATB0+ Facilitated diffusion (reversible), no gene assigned.
- L-Arginine [cytoplasm] + L-Asparagine [extracellular] + Sodium [extracellular] + 0.24205 prot_A0A1D5RMA4 [cytoplasm] => L-Arginine [extracellular] + L-Asparagine [cytoplasm] + Sodium [cytoplasm]. Y+LAT2 Utilized transport, encoded by Slc7a6.
- L-Asparagine [extracellular] + 5.8732 prot_Q8BSM7 [cytoplasm] => L-Asparagine [cytoplasm]. Major Facilitator(MFS) TCDB:2.A.1.44.1, encoded by Slc43a1.
- Putrescine [extracellular] => Putrescine [cytoplasm]. Putrescine excretion  cytosol to extracellular (reversible), no gene assigned.
- Putrescine [cytoplasm] => Putrescine [extracellular]. Putrescine excretion  cytosol to extracellular, no gene assigned.
- 5Alpha-Androstane-3,17-Dione [cytoplasm] + Adenosine Triphosphate [cytoplasm] + Water [cytoplasm] + 371.329 prot_A0A0G2JF49 [cytoplasm] => Adenosine Diphosphate [cytoplasm] + 5Alpha-Androstane-3,17-Dione [extracellular] + Proton [cytoplasm] + Orthophosphate [cytoplasm]. Transport of 5Alpha-Androstane-3, 17-Dione, Extracellular, encoded by Abcb1b.
- Androst-4-Ene-3,17-Dione [cytoplasm] + Adenosine Triphosphate [cytoplasm] + Water [cytoplasm] + 1223.2 prot_A0A0G2JF49 [cytoplasm] => Adenosine Diphosphate [cytoplasm] + Androst-4-Ene-3,17-Dione [extracellular] + Proton [cytoplasm] + Orthophosphate [cytoplasm]. Transport of Androst-4-Ene-3, 17-Dione, Extracellular, encoded by Abcb1b.
- Androsterone 3-Glucosiduronic Acid [cytoplasm] + Adenosine Triphosphate [cytoplasm] + Water [cytoplasm] + 4.97839 prot_Q3UDM1 [cytoplasm] => Adenosine Diphosphate [cytoplasm] + Androsterone 3-Glucosiduronic Acid [extracellular] + Proton [cytoplasm] + Orthophosphate [cytoplasm]. Glucuronidated compound transport, encoded by Abcc1.
- Aquacob(III)Alamin [extracellular] => Aquacob(III)Alamin [cytoplasm]. Aquacob(III)alamin uptake, no gene assigned.
- L-Arginosuccinic Acid [cytoplasm] => L-Arginosuccinic Acid [extracellular]. Transport of L-Arginosuccinic Acid, no gene assigned.
- Alpha-Tocotrienol [extracellular] => Alpha-Tocotrienol [cytoplasm]. Alpha-tocotrienol (Vit. E) transport, no gene assigned.
- Beta-Tocopherol [extracellular] => Beta-Tocopherol [cytoplasm]. Beta-Tocopherol (Vit. E) transport, no gene assigned.
- 5Alpha-Pregnane-3,20-Dione [cytoplasm] + Adenosine Triphosphate [cytoplasm] + Water [cytoplasm] + 878.638 prot_A0A0G2JF49 [cytoplasm] => 5Alpha-Pregnane-3,20-Dione [extracellular] + Adenosine Diphosphate [cytoplasm] + Proton [cytoplasm] + Orthophosphate [cytoplasm]. Transport of 5Alpha-Pregnane-3, 20-Dione, Extracellular, encoded by Abcb1b.
- 13-L-Hydroperoxylinoleic Acid [cytoplasm] + Adenosine Triphosphate [cytoplasm] + Water [cytoplasm] => 13-L-Hydroperoxylinoleic Acid [extracellular] + Adenosine Diphosphate [cytoplasm] + Proton [cytoplasm] + Orthophosphate [cytoplasm]. Transport of 13(S)-HPODE, Active, no gene assigned.
- 13-L-Hydroperoxylinoleic Acid [extracellular] + 0.912804 prot_standard [cytoplasm] => 13-L-Hydroperoxylinoleic Acid, bulk cytosolic pool [cytoplasm]. Transport of 13(S)-HPODE, Diffusion (reversible), no gene assigned.
- 13-L-Hydroperoxylinoleic Acid, bulk cytosolic pool [cytoplasm] + 0.912804 prot_standard [cytoplasm] => 13-L-Hydroperoxylinoleic Acid [extracellular]. Transport of 13(S)-HPODE, Diffusion, no gene assigned.
- 2-Hydroxyestrone [cytoplasm] + Adenosine Triphosphate [cytoplasm] + Water [cytoplasm] => 2-Hydroxyestrone [extracellular] + Adenosine Diphosphate [cytoplasm] + Proton [cytoplasm] + Orthophosphate [cytoplasm]. Transport of 2-Hydroxyestrone, Extracellular, no gene assigned.
- 2-Methoxyestrone [cytoplasm] + Adenosine Triphosphate [cytoplasm] + Water [cytoplasm] + 959.744 prot_A0A0G2JF49 [cytoplasm] => 2-Methoxyestrone [extracellular] + Adenosine Diphosphate [cytoplasm] + Proton [cytoplasm] + Orthophosphate [cytoplasm]. Transport of 2-Methoxyestrone, Extracellular, encoded by Abcb1b.
- 2-Hydroxyestradiol [cytoplasm] + Adenosine Triphosphate [cytoplasm] + Water [cytoplasm] + 455.353 prot_A0A0G2JF49 [cytoplasm] => 2-Hydroxyestradiol [extracellular] + Adenosine Diphosphate [cytoplasm] + Proton [cytoplasm] + Orthophosphate [cytoplasm]. Transport of 2-Hydroxyestradiol-17Beta, Extracellular, encoded by Abcb1b.
- 2-Methoxyestradiol-17Beta [cytoplasm] + Adenosine Triphosphate [cytoplasm] + Water [cytoplasm] + 392.348 prot_A0A0G2JF49 [cytoplasm] => 2-Methoxyestradiol-17Beta [extracellular] + Adenosine Diphosphate [cytoplasm] + Proton [cytoplasm] + Orthophosphate [cytoplasm]. Transport of 2-Methoxyestradiol-17Beta, Extracellular, encoded by Abcb1b.
- Adenosine Triphosphate [cytoplasm] + 3,5-Cyclic Adenosine Monophosphate [cytoplasm] + Water [cytoplasm] + 599.388 prot_E9Q236 [cytoplasm] => Adenosine Diphosphate [cytoplasm] + 3,5-Cyclic Adenosine Monophosphate [extracellular] + Proton [cytoplasm] + Orthophosphate [cytoplasm]. CAMP transport (ATP-dependent), encoded by Abcc4.
- Adenosine Triphosphate [cytoplasm] + 3,5-Cyclic Adenosine Monophosphate [cytoplasm] + Water [cytoplasm] + 50.5515 prot_Q9JL43 [cytoplasm] => Adenosine Diphosphate [cytoplasm] + 3,5-Cyclic Adenosine Monophosphate [extracellular] + Proton [cytoplasm] + Orthophosphate [cytoplasm]. CAMP transport (ATP-dependent), encoded by Abcc5.
- 17Alpha-Hydroxypregnenolone Sulfate [cytoplasm] + Adenosine Triphosphate [cytoplasm] + Water [cytoplasm] + 1559.58 prot_A0A0G2JF49 [cytoplasm] => 17Alpha-Hydroxypregnenolone Sulfate [extracellular] + Adenosine Diphosphate [cytoplasm] + Proton [cytoplasm] + Orthophosphate [cytoplasm]. Transport of 17Alpha-Hydroxypregnenolone Sulfate, Extracellular, encoded by Abcb1b.
- 11-Dehydrothromboxane B2 [cytoplasm] + Adenosine Triphosphate [cytoplasm] + Water [cytoplasm] + 77.711 prot_E9Q236 [cytoplasm] => 11-Dehydrothromboxane B2 [extracellular] + Adenosine Diphosphate [cytoplasm] + Proton [cytoplasm] + Orthophosphate [cytoplasm]. Transport (ATP-Dependent) into Extracellular Space, encoded by Abcc4.
- 11-Dehydrothromboxane B2 [cytoplasm] + Adenosine Triphosphate [cytoplasm] + Water [cytoplasm] + 4.29573 prot_Q3UDM1 [cytoplasm] => 11-Dehydrothromboxane B2 [extracellular] + Adenosine Diphosphate [cytoplasm] + Proton [cytoplasm] + Orthophosphate [cytoplasm]. Transport (ATP-Dependent) into Extracellular Space, encoded by Abcc1.
- 4-Hydroxy-2-Nonenal [cytoplasm] + Adenosine Triphosphate [cytoplasm] + Water [cytoplasm] + 4.96385 prot_Q3UDM1 [cytoplasm] => 4-Hydroxy-2-Nonenal [extracellular] + Adenosine Diphosphate [cytoplasm] + Proton [cytoplasm] + Orthophosphate [cytoplasm]. Transport (ATP-Dependent) into Extracellular Space, encoded by Abcc1.
- 9,10-Hydroxyoctadec-12(Z)-Enoate [cytoplasm] + Adenosine Triphosphate [cytoplasm] + Water [cytoplasm] => 9,10-Hydroxyoctadec-12(Z)-Enoate [extracellular] + Adenosine Diphosphate [cytoplasm] + Proton [cytoplasm] + Orthophosphate [cytoplasm]. Transport (ATP-Dependent) into Extracellular Space, no gene assigned.
- 12,13-Hydroxyoctadec-9(Z)-Enoate [cytoplasm] + Adenosine Triphosphate [cytoplasm] + Water [cytoplasm] => 12,13-Hydroxyoctadec-9(Z)-Enoate [extracellular] + Adenosine Diphosphate [cytoplasm] + Proton [cytoplasm] + Orthophosphate [cytoplasm]. Transport (ATP-Dependent) into Extracellular Space, no gene assigned.
- 5Alpha-Androstane-3Alpha,17Beta-Diol [cytoplasm] + Adenosine Triphosphate [cytoplasm] + Water [cytoplasm] + 264.336 prot_A0A0G2JF49 [cytoplasm] => 5Alpha-Androstane-3Alpha,17Beta-Diol [extracellular] + Adenosine Diphosphate [cytoplasm] + Proton [cytoplasm] + Orthophosphate [cytoplasm]. Transport of 5Alpha-Androstane-3Alpha, 17Beta-Diol, Extracellular, encoded by Abcb1b.
- Allopregnanolone [cytoplasm] + Adenosine Triphosphate [cytoplasm] + Water [cytoplasm] + 1356.16 prot_A0A0G2JF49 [cytoplasm] => Allopregnanolone [extracellular] + Adenosine Diphosphate [cytoplasm] + Proton [cytoplasm] + Orthophosphate [cytoplasm]. Transport of Allopregnanolone, Extracellular, encoded by Abcb1b.
- 6-Trans-Leukotriene B4 (5S,12R-Dihydroxy-6E,8E,10E,14Z-Eicosatetraenoic Acid) [cytoplasm] + Adenosine Triphosphate [cytoplasm] + Water [cytoplasm] => 6-Trans-Leukotriene B4 (5S,12R-Dihydroxy-6E,8E,10E,14Z-Eicosatetraenoic Acid) [extracellular] + Adenosine Diphosphate [cytoplasm] + Proton [cytoplasm] + Orthophosphate [cytoplasm]. Transport of 6-Trans-Leukotriene B4, Active Transport, no gene assigned.
- 15-Deoxy-Prostaglandin J2 [cytoplasm] + Adenosine Triphosphate [cytoplasm] + Water [cytoplasm] + 36.8739 prot_E9Q236 [cytoplasm] => 15-Deoxy-Prostaglandin J2 [extracellular] + Adenosine Diphosphate [cytoplasm] + Proton [cytoplasm] + Orthophosphate [cytoplasm]. Transport (ATP-Dependent) into Extracellular Space, encoded by Abcc4.
- 15-Deoxy-Prostaglandin J2 [cytoplasm] + Adenosine Triphosphate [cytoplasm] + Water [cytoplasm] + 4.83671 prot_Q3UDM1 [cytoplasm] => 15-Deoxy-Prostaglandin J2 [extracellular] + Adenosine Diphosphate [cytoplasm] + Proton [cytoplasm] + Orthophosphate [cytoplasm]. Transport (ATP-Dependent) into Extracellular Space, encoded by Abcc1.
- 5-S-Glutathionyl-Dopamine [cytoplasm] + Adenosine Triphosphate [cytoplasm] + Water [cytoplasm] + 0.314626 prot_A0A3B2W7A8 [cytoplasm] => 5-S-Glutathionyl-Dopamine [extracellular] + Adenosine Diphosphate [cytoplasm] + Proton [cytoplasm] + Orthophosphate [cytoplasm]. Transport of 5-S-Glutathionyl-Dopamine, encoded by Ralbp1.
- 5-S-Glutathionyl-Dopamine [cytoplasm] + Adenosine Triphosphate [cytoplasm] + Water [cytoplasm] + 2.1796 prot_Q3UDM1 [cytoplasm] => 5-S-Glutathionyl-Dopamine [extracellular] + Adenosine Diphosphate [cytoplasm] + Proton [cytoplasm] + Orthophosphate [cytoplasm]. Transport of 5-S-Glutathionyl-Dopamine, encoded by Abcc1.
- 5-S-Glutathionyl-L-Dopa [cytoplasm] + Adenosine Triphosphate [cytoplasm] + Water [cytoplasm] + 0.0118146 prot_A0A3B2W7A8 [cytoplasm] => 5-S-Glutathionyl-L-Dopa [extracellular] + Adenosine Diphosphate [cytoplasm] + Proton [cytoplasm] + Orthophosphate [cytoplasm]. Transport of 5-S-Glutathionyl-L-Dopa, encoded by Ralbp1.
- 5-S-Glutathionyl-L-Dopa [cytoplasm] + Adenosine Triphosphate [cytoplasm] + Water [cytoplasm] + 0.91054 prot_Q3UDM1 [cytoplasm] => 5-S-Glutathionyl-L-Dopa [extracellular] + Adenosine Diphosphate [cytoplasm] + Proton [cytoplasm] + Orthophosphate [cytoplasm]. Transport of 5-S-Glutathionyl-L-Dopa, encoded by Abcc1.
- 21-Hydroxyallopregnanolone [cytoplasm] + Adenosine Triphosphate [cytoplasm] + Water [cytoplasm] + 974.74 prot_A0A0G2JF49 [cytoplasm] => 21-Hydroxyallopregnanolone [extracellular] + Adenosine Diphosphate [cytoplasm] + Proton [cytoplasm] + Orthophosphate [cytoplasm]. Transport of 21-Hydroxyallopregnanolone, Extracellular, encoded by Abcb1b.
- 5,12,20-Trihete [cytoplasm] + Adenosine Triphosphate [cytoplasm] + Water [cytoplasm] => 5,12,20-Trihete [extracellular] + Adenosine Diphosphate [cytoplasm] + Proton [cytoplasm] + Orthophosphate [cytoplasm]. Transport of 5, 12, 20-Trihete, Active Transport, no gene assigned.
- 15R-Hydroxy-5Z,8Z,11Z,13E,17Z-Eicosapentaenoic Acid [cytoplasm] + Adenosine Triphosphate [cytoplasm] + Water [cytoplasm] => 15R-Hydroxy-5Z,8Z,11Z,13E,17Z-Eicosapentaenoic Acid [extracellular] + Adenosine Diphosphate [cytoplasm] + Proton [cytoplasm] + Orthophosphate [cytoplasm]. Transport of 15(R)-HEPE, Extracellular Space, Active Transport, no gene assigned.
- Leukotriene B5 [cytoplasm] + Adenosine Triphosphate [cytoplasm] + Water [cytoplasm] => Leukotriene B5 [extracellular] + Adenosine Diphosphate [cytoplasm] + Proton [cytoplasm] + Orthophosphate [cytoplasm]. Transport of Leukotriene B5, Active Transport, no gene assigned.
- (+-)-5-Hydroxy-6E,8Z,11Z,14Z,17Z-Eicosapentaenoic Acid [cytoplasm] + Adenosine Triphosphate [cytoplasm] + Water [cytoplasm] + 13.9013 prot_E9Q236 [cytoplasm] => (+-)-5-Hydroxy-6E,8Z,11Z,14Z,17Z-Eicosapentaenoic Acid [extracellular] + Adenosine Diphosphate [cytoplasm] + Proton [cytoplasm] + Orthophosphate [cytoplasm]. Transport (ATP-Dependent) into Extracellular Space, encoded by Abcc4.
- (+-)-5-Hydroxy-6E,8Z,11Z,14Z,17Z-Eicosapentaenoic Acid [cytoplasm] + Adenosine Triphosphate [cytoplasm] + Water [cytoplasm] + 1.05053 prot_Q3UDM1 [cytoplasm] => (+-)-5-Hydroxy-6E,8Z,11Z,14Z,17Z-Eicosapentaenoic Acid [extracellular] + Adenosine Diphosphate [cytoplasm] + Proton [cytoplasm] + Orthophosphate [cytoplasm]. Transport (ATP-Dependent) into Extracellular Space, encoded by Abcc1.
- 18R-Hydroxy-5Z,8Z,11Z,14Z,16E-Eicosapentaenoic Acid [cytoplasm] + Adenosine Triphosphate [cytoplasm] + Water [cytoplasm] + 12.7845 prot_E9Q236 [cytoplasm] => 18R-Hydroxy-5Z,8Z,11Z,14Z,16E-Eicosapentaenoic Acid [extracellular] + Adenosine Diphosphate [cytoplasm] + Proton [cytoplasm] + Orthophosphate [cytoplasm]. Transport (ATP-Dependent) into Extracellular Space, encoded by Abcc4.
- 18R-Hydroxy-5Z,8Z,11Z,14Z,16E-Eicosapentaenoic Acid [cytoplasm] + Adenosine Triphosphate [cytoplasm] + Water [cytoplasm] + 0.937476 prot_Q3UDM1 [cytoplasm] => 18R-Hydroxy-5Z,8Z,11Z,14Z,16E-Eicosapentaenoic Acid [extracellular] + Adenosine Diphosphate [cytoplasm] + Proton [cytoplasm] + Orthophosphate [cytoplasm]. Transport (ATP-Dependent) into Extracellular Space, encoded by Abcc1.
- 5,15-Dihydroxyeicosatetraenoic Acid [cytoplasm] + Adenosine Triphosphate [cytoplasm] + Water [cytoplasm] + 19.4698 prot_E9Q236 [cytoplasm] => 5,15-Dihydroxyeicosatetraenoic Acid [extracellular] + Adenosine Diphosphate [cytoplasm] + Proton [cytoplasm] + Orthophosphate [cytoplasm]. Transport (ATP-Dependent) into Extracellular Space, encoded by Abcc4.
- 5,15-Dihydroxyeicosatetraenoic Acid [cytoplasm] + Adenosine Triphosphate [cytoplasm] + Water [cytoplasm] + 0.790967 prot_Q3UDM1 [cytoplasm] => 5,15-Dihydroxyeicosatetraenoic Acid [extracellular] + Adenosine Diphosphate [cytoplasm] + Proton [cytoplasm] + Orthophosphate [cytoplasm]. Transport (ATP-Dependent) into Extracellular Space, encoded by Abcc1.
- L-Cysteinylglycine [extracellular] + 2 Proton [extracellular] + 0.231547 prot_Q8VEK9 [cytoplasm] => L-Cysteinylglycine [cytoplasm] + 2 Proton [cytoplasm]. Cys-Gly transport in via proton symport, encoded by Slc15a2.
- 3,5-Cyclic Guanosine Monophosphate [cytoplasm] + Adenosine Triphosphate [cytoplasm] + Water [cytoplasm] + 599.388 prot_E9Q236 [cytoplasm] => 3,5-Cyclic Guanosine Monophosphate [extracellular] + Adenosine Diphosphate [cytoplasm] + Proton [cytoplasm] + Orthophosphate [cytoplasm]. CGMP transport (ATP-dependent), encoded by Abcc4.
- 3,5-Cyclic Guanosine Monophosphate [cytoplasm] + Adenosine Triphosphate [cytoplasm] + Water [cytoplasm] + 50.5515 prot_Q9JL43 [cytoplasm] => 3,5-Cyclic Guanosine Monophosphate [extracellular] + Adenosine Diphosphate [cytoplasm] + Proton [cytoplasm] + Orthophosphate [cytoplasm]. CGMP transport (ATP-dependent), encoded by Abcc5.
- Cholesterol Sulfate [cytoplasm] => Cholesterol Sulfate [extracellular]. Transport of Cholesterol Sulfate, Extracellular Space, within Lipoproteins, no gene assigned.
- Carbon Dioxide [extracellular] => Carbon Dioxide [cytoplasm]. CO2 transporter via diffusion, no gene assigned.
- Carbon Dioxide [cytoplasm] => Carbon Dioxide [extracellular]. CO2 transporter via diffusion (reversible), no gene assigned.
- Core 4 [Golgi] => Core 4 [extracellular]. Core4 (Mucin O-Glycan) Export, no gene assigned.
- Core 5 [Golgi] => Core 5 [extracellular]. Core5 (Mucin O-Glycan) Export, no gene assigned.
- Core 5 [extracellular] => Core 5 [cytoplasm]. HMR 9660 (reversible), no gene assigned.
- Core 5 [cytoplasm] => Core 5 [extracellular]. HMR 9660, no gene assigned.
- Core 7 [Golgi] => Core 7 [extracellular]. Core7 (Mucin O-Glycan) Export, no gene assigned.
- Core 7 [extracellular] => Core 7 [cytoplasm]. HMR 9661 (reversible), no gene assigned.
- Core 7 [cytoplasm] => Core 7 [extracellular]. HMR 9661, no gene assigned.
- Core 8 [Golgi] => Core 8 [extracellular]. Core8 (Mucin O-Glycan) Export, no gene assigned.
- Core 8 [extracellular] => Core 8 [cytoplasm]. HMR 9662 (reversible), no gene assigned.
- Core 8 [cytoplasm] => Core 8 [extracellular]. HMR 9662, no gene assigned.
- Chondroitin Sulfate A (GalNac4S-Glca) Proteoglycan [Golgi] => Chondroitin Sulfate A (GalNac4S-Glca) Proteoglycan [extracellular]. Chondroitin sulfate A transport, golgi to extracellular, no gene assigned.
- Chondroitin Sulfate B / Dermatan Sulfate (Idoa2S-GalNac4S) Proteoglycan [Golgi] => Chondroitin Sulfate B / Dermatan Sulfate (Idoa2S-GalNac4S) Proteoglycan [extracellular]. Chondroitin sulfate B transport, golgi to extracellular, no gene assigned.
- Chondroitin Sulfate C (GalNac6S-Glca) Proteoglycan [Golgi] => Chondroitin Sulfate C (GalNac6S-Glca) Proteoglycan [extracellular]. Chondroitin sulfate C transport, golgi to extracellular, no gene assigned.
- Chondroitin Sulfate D (GlcNac6S-Glca2S) Proteoglycan [Golgi] => Chondroitin Sulfate D (GlcNac6S-Glca2S) Proteoglycan [extracellular]. Chondroitin sulfate D transport, golgi to extracellular, no gene assigned.
- Chondroitin Sulfate E (GalNac4,6Dis-Glca) Proteoglycan [Golgi] => Chondroitin Sulfate E (GalNac4,6Dis-Glca) Proteoglycan [extracellular]. Chondroitin sulfate E transport, golgi to extracellular, no gene assigned.
- Ubiquinone-10 [extracellular] => Ubiquinone-10 [cytoplasm]. Transport of q10, no gene assigned.
- Ubiquinone-10 [cytoplasm] => Ubiquinone-10 [extracellular]. Transport of q10 (reversible), no gene assigned.
- Adenosine Triphosphate [cytoplasm] + 3Beta-Hydroxyandrost-5-En-17-One [cytoplasm] + Water [cytoplasm] => Adenosine Diphosphate [cytoplasm] + 3Beta-Hydroxyandrost-5-En-17-One [extracellular] + Proton [cytoplasm] + Orthophosphate [cytoplasm]. Transport of 3Beta-Hydroxyandrost-5-En-17-One, no gene assigned.
- Adenosine Triphosphate [cytoplasm] + Digalactosylceramidesulfate [cytoplasm] + Water [cytoplasm] + 0.672299 prot_A0A0G2JF49 [cytoplasm] => Adenosine Diphosphate [cytoplasm] + Digalactosylceramidesulfate [extracellular] + Proton [cytoplasm] + Orthophosphate [cytoplasm]. Extracellular Transport of Digalactosylceramidesulfate, Active Transport, encoded by Abcb1b.
- Adenosine Triphosphate [cytoplasm] + Digalactosylceramidesulfate [cytoplasm] + Water [cytoplasm] + 2.1796 prot_Q3UDM1 [cytoplasm] => Adenosine Diphosphate [cytoplasm] + Digalactosylceramidesulfate [extracellular] + Proton [cytoplasm] + Orthophosphate [cytoplasm]. Extracellular Transport of Digalactosylceramidesulfate, Active Transport, encoded by Abcc1.
- Digalactosylceramidesulfate [cytoplasm] => Digalactosylceramidesulfate [extracellular]. Transport of Digalactosylceramidesulfate, no gene assigned.
- Adenosine Triphosphate [cytoplasm] + Dopamine-3-O-Glucuronide [cytoplasm] + Water [cytoplasm] + 2.1796 prot_Q3UDM1 [cytoplasm] => Adenosine Diphosphate [cytoplasm] + Dopamine-3-O-Glucuronide [extracellular] + Proton [cytoplasm] + Orthophosphate [cytoplasm]. Dopamine 3-O-Glucuronide Transport, encoded by Abcc1.
- Adenosine Triphosphate [cytoplasm] + Dopamine-4-O-Glucuronide [cytoplasm] + Water [cytoplasm] + 2.25032 prot_Q3UDM1 [cytoplasm] => Adenosine Diphosphate [cytoplasm] + Dopamine-4-O-Glucuronide [extracellular] + Proton [cytoplasm] + Orthophosphate [cytoplasm]. Dopamine 4-O-Glucuronide Transport, encoded by Abcc1.
- Dopamine 4-O-Sulphate [cytoplasm] => Dopamine 4-O-Sulphate [extracellular]. Dopamine 4-0-Sulfate Transport (Diffusion), no gene assigned.
- Dopamine 3-O-Sulfate [cytoplasm] => Dopamine 3-O-Sulfate [extracellular]. Dopamine 3-0-sulfate transport (diffusion), no gene assigned.
- Desmosterol [cytoplasm] => Desmosterol [extracellular]. Transport of Desmosterol, Extracellular Space, within Lipoproteins, no gene assigned.
- Disialyl-T Antigen [Golgi] => Disialyl-T Antigen [extracellular]. Dst Antigen (Mucin O-Glycan) Export, no gene assigned.
- Disialyl-T Antigen [extracellular] => Disialyl-T Antigen [cytoplasm]. HMR 7173 (reversible), no gene assigned.
- Disialyl-T Antigen [cytoplasm] => Disialyl-T Antigen [extracellular]. HMR 7173, no gene assigned.
- D-3-Amino-Isobutanoate [cytoplasm] => D-3-Amino-Isobutanoate [extracellular]. D-3-amino-isobutyrate transport, no gene assigned.
- Adenosine Triphosphate [cytoplasm] + 16Alpha-Hydroxydehydroepiandrosterone [cytoplasm] + Water [cytoplasm] + 891.19 prot_A0A0G2JF49 [cytoplasm] => Adenosine Diphosphate [cytoplasm] + 16Alpha-Hydroxydehydroepiandrosterone [extracellular] + Proton [cytoplasm] + Orthophosphate [cytoplasm]. Transport of 16Alpha-Hydroxydehydroepiandrosterone, Extracellular, encoded by Abcb1b.
- Adenosine Triphosphate [cytoplasm] + Trans,Cis,Cis-2,11,14-Eicosatrienoic Acid [cytoplasm] + Water [cytoplasm] => Adenosine Diphosphate [cytoplasm] + Trans,Cis,Cis-2,11,14-Eicosatrienoic Acid [extracellular] + Proton [cytoplasm] + Orthophosphate [cytoplasm]. Transport of Trans, Cis, Cis-2, 11, 14-Eicosatrienoic Acid, no gene assigned.
- Adenosine Triphosphate [cytoplasm] + 16-Glucuronide-Estriol [cytoplasm] + Water [cytoplasm] + 25.7148 prot_Q3UDM1 [cytoplasm] => Adenosine Diphosphate [cytoplasm] + 16-Glucuronide-Estriol [extracellular] + Proton [cytoplasm] + Orthophosphate [cytoplasm]. Glucuronidated compound transport, encoded by Abcc1.
- Adenosine Triphosphate [cytoplasm] + Estrone 3-Glucosiduronic Acid [cytoplasm] + Water [cytoplasm] + 0.643202 prot_Q9CVX4 [cytoplasm] => Adenosine Diphosphate [cytoplasm] + Estrone 3-Glucosiduronic Acid [extracellular] + Proton [cytoplasm] + Orthophosphate [cytoplasm]. ABC transporter, encoded by Abcc3.
- Adenosine Triphosphate [cytoplasm] + Estrone [cytoplasm] + Water [cytoplasm] => Adenosine Diphosphate [cytoplasm] + Estrone [extracellular] + Proton [cytoplasm] + Orthophosphate [cytoplasm]. Transport of Estrone, Extracellular, no gene assigned.
- Ethylmalonic Acid [cytoplasm] => Ethylmalonic Acid [extracellular]. Transport of Ethylmalonic Acid, no gene assigned.
- Iron (Fe2+) [extracellular] + Proton [extracellular] + 1.86704 prot_P49282 [cytoplasm] => Iron (Fe2+) [cytoplasm] + Proton [cytoplasm]. Uptake of food iron by DMT1 transporter, encoded by Slc11a2.
- Iron (Fe2+) [extracellular] => Iron (Fe2+) [cytoplasm]. Iron  II  transport, no gene assigned.
- Iron (Fe3+) [cytoplasm] + 1.87704 prot_Q9JHI9 [cytoplasm] => Iron (Fe3+) [extracellular]. Ferric iron uptake, plasma membrane, encoded by Slc40a1.
- Gibberellin A1 [extracellular] => Gibberellin A1 [lysosome]. Ganglioside Ga1 (Asialo Gm1) Endocytosis, no gene assigned.